AGORA2 Enterococcus faecalis ERV93: Nucleotide salvage pathway
Organism: Enterococcus faecalis ERV93
4 reactions and 8 genes.

1. Adenine Phosphoribosyltransferase (ADPT), EC 2.4.2.7, 2.4.2.8
   Adenine + 5-Phospho-alpha-D-ribose 1-diphosphate → AMP + Diphosphate  (cytosol)
   Genes: WP_002357441.1 or HMPREF1343_RS10410

2. Guanine Phosphoribosyltransferase (GUAPRT), EC 2.4.2.22, 2.4.2.7, 2.4.2.8
   Guanine + 5-Phospho-alpha-D-ribose 1-diphosphate → GMP + Diphosphate  (cytosol)
   Genes: HMPREF1343_RS15965 or WP_002356260.1

3. Hypoxanthine Phosphoribosyltransferase (Hypoxanthine) (HXPRT), EC 2.4.2.8
   Hypoxanthine + 5-Phospho-alpha-D-ribose 1-diphosphate → IMP + Diphosphate  (cytosol)
   Genes: HMPREF1343_RS15965 or WP_002356260.1

4. uracil phosphoribosyltransferase (UPPRT), EC 2.4.2.9
   5-Phospho-alpha-D-ribose 1-diphosphate + uracil → Diphosphate + UMP  (cytosol)
   Genes: (HMPREF1343_RS11975 or HMPREF1343_RS10250 or WP_002356624.1 or WP_002379040.1) and HMPREF1343_RS10250

Genes: WP_002357441.1, HMPREF1343_RS10410, HMPREF1343_RS15965, WP_002356260.1, HMPREF1343_RS11975, HMPREF1343_RS10250, WP_002356624.1, WP_002379040.1